KBase model GCF_000816345.1: Reactions with no subsystem (part 2 of 2)
Organism: Campylobacter volucris LMG 24379
187 reactions and 142 genes.

- 13-methyl-3-hydroxy-tetra-decanoyl-ACP → H2O + 13-methyl-trans-tetra-dec-2-enoyl-ACP in the cytosol. 13-methyl-3-hydroxy-tetra-decanoyl-ACP hydro-lyase (EC 4.2.1.0), no gene assigned.
- NADH + H+ + 13-methyl-trans-tetra-dec-2-enoyl-ACP → NAD + 13-methyl-tetra-decanoyl-ACP in the cytosol. 13-methyl-trans-tetra-dec-2-enoyl-ACP:NAD+ oxidoreductase (A-specific) (EC 1.3.1.0), no gene assigned.
- Malonyl-acyl-carrierprotein- + 13-methyl-tetra-decanoyl-ACP → CO2 + ACP + 15-methyl-3-oxo-hexa-decanoyl-ACP in the cytosol. 13-methyl-tetra-decanoyl-ACP:malonyl-[acyl-carrier-protein] C-acyltransferase (decarboxylating) (EC 2.3.1.0), encoded by CVOL_RS06620 and CVOL_RS06450 and CVOL_RS01410.
- NADPH + H+ + 15-methyl-3-oxo-hexa-decanoyl-ACP ⇌ NADP + 15-methyl-3-hydroxy-hexa-decanoyl-ACP in the cytosol. 15-methyl-3-oxo-hexa-decanoyl-ACP:NADP+ oxidoreductase (EC 1.1.1.0), encoded by CVOL_RS01325 and CVOL_RS03115 and CVOL_RS06520 and CVOL_RS01280.
- 15-methyl-3-hydroxy-hexa-decanoyl-ACP → H2O + 15-methyl-trans-hexa-dec-2-enoyl-ACP in the cytosol. 15-methyl-3-hydroxy-hexa-decanoyl-ACP hydro-lyase (EC 4.2.1.0), no gene assigned.
- NADH + H+ + 15-methyl-trans-hexa-dec-2-enoyl-ACP → NAD + 15-methyl-hexa-decanoyl-ACP in the cytosol. 15-methyl-trans-hexa-dec-2-enoyl-ACP:NAD+ oxidoreductase (A-specific) (EC 1.3.1.0), no gene assigned.
- NADPH + H+ + 4-methyl-3-oxo-pentanoyl-ACP ⇌ NADP + 4-methyl-3-hydroxy-pentanoyl-ACP in the cytosol. 4-methyl-3-oxo-pentanoyl-ACP:NADP+ oxidoreductase (EC 1.1.1.0), encoded by CVOL_RS01325 and CVOL_RS03115 and CVOL_RS06520 and CVOL_RS01280.
- NADPH + H+ + 4-methyl-3-oxo-hexanoyl-ACP ⇌ NADP + 4-methyl-3-hydroxy-hexanoyl-ACP in the cytosol. 4-methyl-3-oxo-hexanoyl-ACP:NADP+ oxidoreductase (EC 1.1.1.0), encoded by CVOL_RS01325 and CVOL_RS03115 and CVOL_RS06520 and CVOL_RS01280.
- 4-methyl-3-hydroxy-hexanoyl-ACP → H2O + 4-methyl-trans-hex-2-enoyl-ACP in the cytosol. 4-methyl-3-hydroxy-hexanoyl-ACP hydro-lyase (EC 4.2.1.0), no gene assigned.
- NADH + H+ + 4-methyl-trans-hex-2-enoyl-ACP → NAD + 4-methyl-hexanoyl-ACP in the cytosol. 4-methyl-trans-hex-2-enoyl-ACP:NAD+ oxidoreductase (A-specific) (EC 1.3.1.0), no gene assigned.
- Malonyl-acyl-carrierprotein- + 4-methyl-hexanoyl-ACP → CO2 + ACP + 6-methyl-3-oxo-octanoyl-ACP in the cytosol. 4-methyl-hexanoyl-ACP:malonyl-[acyl-carrier-protein] C-acyltransferase (decarboxylating) (EC 2.3.1.0), encoded by CVOL_RS06620 and CVOL_RS06450 and CVOL_RS01410.
- NADPH + H+ + 6-methyl-3-oxo-octanoyl-ACP ⇌ NADP + 6-methyl-3-hydroxy-octanoyl-ACP in the cytosol. 6-methyl-3-oxo-octanoyl-ACP:NADP+ oxidoreductase (EC 1.1.1.0), encoded by CVOL_RS01325 and CVOL_RS03115 and CVOL_RS06520 and CVOL_RS01280.
- 6-methyl-3-hydroxy-octanoyl-ACP → H2O + 6-methyl-trans-oct-2-enoyl-ACP in the cytosol. 6-methyl-3-hydroxy-octanoyl-ACP hydro-lyase (EC 4.2.1.0), no gene assigned.
- NADH + H+ + 6-methyl-trans-oct-2-enoyl-ACP → NAD + 6-methyl-octanoyl-ACP in the cytosol. 6-methyl-trans-oct-2-enoyl-ACP:NAD+ oxidoreductase (A-specific) (EC 1.3.1.0), no gene assigned.
- Malonyl-acyl-carrierprotein- + 6-methyl-octanoyl-ACP → CO2 + ACP + 8-methyl-3-oxo-decanoyl-ACP in the cytosol. 6-methyl-octanoyl-ACP:malonyl-[acyl-carrier-protein] C-acyltransferase (decarboxylating) (EC 2.3.1.0), encoded by CVOL_RS06620 and CVOL_RS06450 and CVOL_RS01410.
- NADPH + H+ + 8-methyl-3-oxo-decanoyl-ACP ⇌ NADP + 8-methyl-3-hydroxy-decanoyl-ACP in the cytosol. 8-methyl-3-oxo-decanoyl-ACP:NADP+ oxidoreductase (EC 1.1.1.0), encoded by CVOL_RS01325 and CVOL_RS03115 and CVOL_RS06520 and CVOL_RS01280.
- 8-methyl-3-hydroxy-decanoyl-ACP → H2O + 8-methyl-trans-dec-2-enoyl-ACP in the cytosol. 8-methyl-3-hydroxy-decanoyl-ACP hydro-lyase (EC 4.2.1.0), no gene assigned.
- NADH + H+ + 8-methyl-trans-dec-2-enoyl-ACP → NAD + 8-methyl-decanoyl-ACP in the cytosol. 8-methyl-trans-dec-2-enoyl-ACP:NAD+ oxidoreductase (A-specific) (EC 1.3.1.0), no gene assigned.
- Malonyl-acyl-carrierprotein- + 8-methyl-decanoyl-ACP → CO2 + ACP + 10-methyl-3-oxo-dodecanoyl-ACP in the cytosol. 8-methyl-decanoyl-ACP:malonyl-[acyl-carrier-protein] C-acyltransferase (decarboxylating) (EC 2.3.1.0), encoded by CVOL_RS06620 and CVOL_RS06450 and CVOL_RS01410.
- NADPH + H+ + 10-methyl-3-oxo-dodecanoyl-ACP ⇌ NADP + 10-methyl-3-hydroxy-dodecanoyl-ACP in the cytosol. 10-methyl-3-oxo-dodecanoyl-ACP:NADP+ oxidoreductase (EC 1.1.1.0), encoded by CVOL_RS01325 and CVOL_RS03115 and CVOL_RS06520 and CVOL_RS01280.
- 10-methyl-3-hydroxy-dodecanoyl-ACP → H2O + 10-methyl-trans-dodec-2-enoyl-ACP in the cytosol. 10-methyl-3-hydroxy-dodecanoyl-ACP hydro-lyase (EC 4.2.1.0), no gene assigned.
- NADH + H+ + 10-methyl-trans-dodec-2-enoyl-ACP → NAD + 10-methyl-dodecanoyl-ACP in the cytosol. 10-methyl-trans-dodec-2-enoyl-ACP:NAD+ oxidoreductase (A-specific) (EC 1.3.1.0), no gene assigned.
- Malonyl-acyl-carrierprotein- + 10-methyl-dodecanoyl-ACP → CO2 + ACP + 12-methyl-3-oxo-tetra-decanoyl-ACP in the cytosol. 10-methyl-dodecanoyl-ACP:malonyl-[acyl-carrier-protein] C-acyltransferase (decarboxylating) (EC 2.3.1.0), encoded by CVOL_RS06620 and CVOL_RS06450 and CVOL_RS01410.
- NADPH + H+ + 12-methyl-3-oxo-tetra-decanoyl-ACP ⇌ NADP + 12-methyl-3-hydroxy-tetra-decanoyl-ACP in the cytosol. 12-methyl-3-oxo-tetra-decanoyl-ACP:NADP+ oxidoreductase (EC 1.1.1.0), encoded by CVOL_RS01325 and CVOL_RS03115 and CVOL_RS06520 and CVOL_RS01280.
- 12-methyl-3-hydroxy-tetra-decanoyl-ACP → H2O + 12-methyl-trans-tetra-dec-2-enoyl-ACP in the cytosol. 12-methyl-3-hydroxy-tetra-decanoyl-ACP hydro-lyase (EC 4.2.1.0), no gene assigned.
- NADH + H+ + 12-methyl-trans-tetra-dec-2-enoyl-ACP → NAD + 12-methyl-tetra-decanoyl-ACP in the cytosol. 12-methyl-trans-tetra-dec-2-enoyl-ACP:NAD+ oxidoreductase (A-specific) (EC 1.3.1.0), no gene assigned.
- Malonyl-acyl-carrierprotein- + 12-methyl-tetra-decanoyl-ACP → CO2 + ACP + 14-methyl-3-oxo-hexa-decanoyl-ACP in the cytosol. 12-methyl-tetra-decanoyl-ACP:malonyl-[acyl-carrier-protein] C-acyltransferase (decarboxylating) (EC 2.3.1.0), encoded by CVOL_RS06620 and CVOL_RS06450 and CVOL_RS01410.
- NADPH + H+ + 14-methyl-3-oxo-hexa-decanoyl-ACP ⇌ NADP + 14-methyl-3-hydroxy-hexa-decanoyl-ACP in the cytosol. 14-methyl-3-oxo-hexa-decanoyl-ACP:NADP+ oxidoreductase (EC 1.1.1.0), encoded by CVOL_RS01325 and CVOL_RS03115 and CVOL_RS06520 and CVOL_RS01280.
- 14-methyl-3-hydroxy-hexa-decanoyl-ACP → H2O + 14-methyl-trans-hexa-dec-2-enoyl-ACP in the cytosol. 14-methyl-3-hydroxy-hexa-decanoyl-ACP hydro-lyase (EC 4.2.1.0), no gene assigned.
- NADH + H+ + 14-methyl-trans-hexa-dec-2-enoyl-ACP → NAD + 14-methyl-hexa-decanoyl-ACP in the cytosol. 14-methyl-trans-hexa-dec-2-enoyl-ACP:NAD+ oxidoreductase (A-specific) (EC 1.3.1.0), no gene assigned.
- → DNA replication in the cytosol. DNA replication, encoded by CVOL_RS00015 and CVOL_RS00765 and CVOL_RS05820 and CVOL_RS00005 and CVOL_RS04665 and CVOL_RS07430 and CVOL_RS02790 and CVOL_RS04345 and CVOL_RS05595 and CVOL_RS03355 and CVOL_RS00010.
- H2O + gly-asp-L ⇌ Glycine + L-Aspartate in the cytosol. aminopeptidase (EC 3.4.13.18), encoded by CVOL_RS00430 or CVOL_RS03380 or CVOL_RS01120 or CVOL_RS02505 or CVOL_RS06910 or CVOL_RS06910.
- H2O + Gly-Phe ⇌ Glycine + L-Phenylalanine in the cytosol. Gly-Phe aminopeptidase (EC 3.4.11.2), encoded by CVOL_RS00430 or CVOL_RS03380 or CVOL_RS01120 or CVOL_RS02505 or CVOL_RS06910 or CVOL_RS06910.
- H2O + L-alanylglycine ⇌ Glycine + L-Alanine in the cytosol. aminopeptidase (EC 3.4.13.18), encoded by CVOL_RS00430 or CVOL_RS03380 or CVOL_RS01120 or CVOL_RS02505 or CVOL_RS06910 or CVOL_RS06910.
- H2O + Gly-Tyr ⇌ Glycine + L-Tyrosine in the cytosol. Gly-Try aminopeptidase (EC 3.4.11.2), encoded by CVOL_RS00430 or CVOL_RS03380 or CVOL_RS01120 or CVOL_RS02505 or CVOL_RS06910 or CVOL_RS06910.
- H2O + Gly-Gln ⇌ Glycine + L-Glutamine in the cytosol. aminopeptidase (EC 3.4.13.18), encoded by CVOL_RS00430 or CVOL_RS03380 or CVOL_RS01120 or CVOL_RS02505 or CVOL_RS06910 or CVOL_RS06910.
- H2O + Gly-Cys ⇌ Glycine + L-Cysteine in the cytosol. Gly-Cys aminopeptidase (EC 3.4.11.2), encoded by CVOL_RS00430 or CVOL_RS03380 or CVOL_RS01120 or CVOL_RS02505 or CVOL_RS06910 or CVOL_RS06910.
- H2O + gly-glu-L ⇌ L-Glutamate + Glycine in the cytosol. methionyl aminopeptidase, encoded by CVOL_RS00430 or CVOL_RS03380 or CVOL_RS01120 or CVOL_RS02505 or CVOL_RS06910 or CVOL_RS06910.
- ATP + L-Glutamate + 10-Formyltetrahydrofolate → ADP + Phosphate + H+ + 10-Formyl-THF-L-glutamate in the cytosol. 10-Formyltetrahydrofolate:L-glutamate ligase (ADP-forming) (EC 6.3.2.12, 6.3.2.17), encoded by CVOL_RS05095.
- H2O + ala-L-glu-L ⇌ L-Glutamate + L-Alanine in the cytosol. methionyl aminopeptidase, encoded by CVOL_RS00430 or CVOL_RS03380 or CVOL_RS01120 or CVOL_RS02505 or CVOL_RS06910 or CVOL_RS06910.
- 2-Oxoglutarate + 4-Hydroxy-L-glutamate ⇌ L-Glutamate + 4-Hydroxy-2-oxoglutarate in the cytosol. 4-Hydroxy-L-glutamate:2-oxoglutarate aminotransferase (EC 2.6.1.23), encoded by CVOL_RS07025 and CVOL_RS02610.
- H2O + ala-L-Thr-L ⇌ L-Alanine + L-Threonine in the cytosol. methionyl aminopeptidase, encoded by CVOL_RS00430 or CVOL_RS03380 or CVOL_RS01120 or CVOL_RS02505 or CVOL_RS06910 or CVOL_RS06910.
- H2O + Ala-Gln ⇌ L-Alanine + L-Glutamine in the cytosol. aminopeptidase (EC 3.4.13.18), encoded by CVOL_RS00430 or CVOL_RS03380 or CVOL_RS01120 or CVOL_RS02505 or CVOL_RS06910 or CVOL_RS06910.
- H2O + ala-L-asp-L ⇌ L-Alanine + L-Aspartate in the cytosol. aminopeptidase (EC 3.4.13.18), encoded by CVOL_RS00430 or CVOL_RS03380 or CVOL_RS01120 or CVOL_RS02505 or CVOL_RS06910 or CVOL_RS06910.
- H2O + Ala-His ⇌ L-Alanine + L-Histidine in the cytosol. aminopeptidase (EC 3.4.13.18), encoded by CVOL_RS00430 or CVOL_RS03380 or CVOL_RS01120 or CVOL_RS02505 or CVOL_RS06910 or CVOL_RS06910.
- H2O + H+ + met-L-ala-L ⇌ L-Alanine + L-Methionine in the cytosol. methionyl aminopeptidase, encoded by CVOL_RS00430 or CVOL_RS03380 or CVOL_RS01120 or CVOL_RS02505 or CVOL_RS06910 or CVOL_RS06910.
- H2O + Gly-Met ⇌ Glycine + L-Methionine in the cytosol. aminopeptidase (EC 3.4.13.18), encoded by CVOL_RS00430 or CVOL_RS03380 or CVOL_RS01120 or CVOL_RS02505 or CVOL_RS06910 or CVOL_RS06910.
- H2O + Gly-Leu ⇌ Glycine + L-Leucine in the cytosol. Gly-Leu aminopeptidase (EC 3.4.11.2), encoded by CVOL_RS00430 or CVOL_RS03380 or CVOL_RS01120 or CVOL_RS02505 or CVOL_RS06910 or CVOL_RS06910.
- H2O + gly-asn-L ⇌ Glycine + L-Asparagine in the cytosol. methionyl aminopeptidase, encoded by CVOL_RS00430 or CVOL_RS03380 or CVOL_RS01120 or CVOL_RS02505 or CVOL_RS06910 or CVOL_RS06910.
- NADH + Acetate + Glycine + 2 H+ → H2O + NAD + L-Threonine in the cytosol. Threonine dehydrogenase, no gene assigned.
- Malonyl-acyl-carrierprotein- + 4-methyl-pentanoyl-ACP → CO2 + ACP + 6-methyl-3-oxo-heptanoyl-ACP in the cytosol. 4-methyl-pentanoyl-ACP:malonyl-[acyl-carrier-protein] C-acyltransferase (decarboxylating) (EC 2.3.1.0), encoded by CVOL_RS06620 and CVOL_RS06450 and CVOL_RS01410.
- NADPH + H+ + 6-methyl-3-oxo-heptanoyl-ACP ⇌ NADP + 6-methyl-3-hydroxy-heptanoyl-ACP in the cytosol. 6-methyl-3-oxo-heptanoyl-ACP:NADP+ oxidoreductase (EC 1.1.1.0), encoded by CVOL_RS01325 and CVOL_RS03115 and CVOL_RS06520 and CVOL_RS01280.
- NAD + TTP ⇌ NADP + H+ + dTDP in the cytosol. NAD kinase (dTTP) (EC 2.7.1.23), encoded by CVOL_RS03240.
- H2O + gly-pro-L → Glycine + L-Proline in the cytosol. methionyl aminopeptidase, encoded by CVOL_RS00430 or CVOL_RS03380 or CVOL_RS01120 or CVOL_RS02505 or CVOL_RS06910 or CVOL_RS06910.
- ATP + CoA + fa4 → PPi + AMP + fa4coa in the cytosol. FACOAL150(anteiso) (EC 6.2.1.3), encoded by CVOL_RS01275 and CVOL_RS06515.
- Malonyl-acyl-carrierprotein- + 6-methyl-heptanoyl-ACP → CO2 + ACP + 8-methyl-3-oxo-nonanoyl-ACP in the cytosol. 6-methyl-heptanoyl-ACP:malonyl-[acyl-carrier-protein] C-acyltransferase (decarboxylating) (EC 2.3.1.0), encoded by CVOL_RS06620 and CVOL_RS06450 and CVOL_RS01410.
- NADPH + H+ + 8-methyl-3-oxo-nonanoyl-ACP ⇌ NADP + 8-methyl-3-hydroxy-nonanoyl-ACP in the cytosol. 8-methyl-3-oxo-nonanoyl-ACP:NADP+ oxidoreductase (EC 1.1.1.0), encoded by CVOL_RS01325 and CVOL_RS03115 and CVOL_RS06520 and CVOL_RS01280.
- CO2 + Acetyl-CoA + H+ + Reducedferredoxin ⇌ CoA + Pyruvate + Oxidizedferredoxin in the cytosol. pyruvate ferredoxin oxidoreductase (EC 1.2.7.1), encoded by CVOL_RS01890.
- TPP + ALCTT ⇌ Pyruvate + 2-Hydroxyethyl-ThPP in the cytosol. 2-Acetolactate pyruvate-lyase (carboxylating) (EC 2.2.1.6), encoded by CVOL_RS04045 and CVOL_RS04050.
- 2-Oxobutyrate + 2-Hydroxyethyl-ThPP ⇌ TPP + 2-Aceto-2-hydroxybutanoate in the cytosol. (S)-2-Aceto-2-hydroxybutanoate pyruvate-lyase (carboxylating) (EC 2.2.1.6), encoded by CVOL_RS04045 and CVOL_RS04050.
- ATP + H2CO3 + AIR → ADP + Phosphate + H+ + 5'-Phosphoribosyl-4-carboxy-5-aminoimidazole in the cytosol. NCAIR synthetase and NCAIR mutase, encoded by CVOL_RS04910.
- H2O + AIR ⇌ 0.5 O2 + Phosphate + H+ + Glycolaldehyde + Toxopyrimidine in the cytosol. 4-amino-5-hydroxymethyl-2-methylpyrimidine synthetase, encoded by CVOL_RS05015.
- Acetyl-CoA + Carboxybiotin-carboxyl-carrier protein → Malonyl-CoA + Holo-[carboxylase] in the cytosol. Acetyl-CoA:carbon-dioxide ligase (ADP-forming) (EC 6.4.1.2), encoded by CVOL_RS01030 and CVOL_RS01415.
- H+ + dATP + GMP ⇌ GDP + dADP in the cytosol. guanylate kinase (GMP:dATP), encoded by CVOL_RS05330.
- → RNA transcription in the cytosol. RNA transcription, encoded by CVOL_RS04935 and CVOL_RS03095 and CVOL_RS01585 and CVOL_RS02205 and CVOL_RS04855 and CVOL_RS02200 and CVOL_RS07415 and CVOL_RS04995 and CVOL_RS02445 and CVOL_RS00455.
- O2 + 4 H+ + 4 Cytochrome c2+ ⇌ 2 H2O + 4 Cytochrome c3+ in the cytosol. Ferrocytochrome-c:oxygen oxidoreductase (EC 1.7.2.1, 1.9.3.1), encoded by CVOL_RS01835 or CVOL_RS01830 or CVOL_RS01825 or CVOL_RS01820.
- H2O + Ala-Leu → L-Alanine + L-Leucine in the cytosol. aminopeptidase (EC 3.4.13.18), encoded by CVOL_RS00430 or CVOL_RS03380 or CVOL_RS01120 or CVOL_RS02505 or CVOL_RS06910 or CVOL_RS06910.
- ATP + CoA + fa12 → PPi + AMP + fa12coa in the cytosol. FACOAL170(anteiso) (EC 6.2.1.3), encoded by CVOL_RS01275 and CVOL_RS06515.
- → Protein biosynthesis in the cytosol. Protein biosynthesis, encoded by CVOL_RS04870 and CVOL_RS00340 and CVOL_RS05110 and CVOL_RS02865 and CVOL_RS00295 and CVOL_RS03140 and CVOL_RS02185 and CVOL_RS00875 and CVOL_RS05695 and CVOL_RS05030 and CVOL_RS00315 and CVOL_RS00165 and CVOL_RS00385 and CVOL_RS00310 and CVOL_RS02350 and CVOL_RS00325 and CVOL_RS01875 and CVOL_RS00355 and CVOL_RS03080 and CVOL_RS00290 and CVOL_RS00440 and CVOL_RS07705 and CVOL_RS02705 and CVOL_RS06610 and CVOL_RS05690 and CVOL_RS00335 and CVOL_RS02220 and CVOL_RS00375 and CVOL_RS00145 and CVOL_RS03215 and CVOL_RS00320 and CVOL_RS00890 and CVOL_RS00345 and CVOL_RS02195 and CVOL_RS00330 and CVOL_RS00380 and CVOL_RS04670 and CVOL_RS03600 and CVOL_RS02215 and CVOL_RS02880 and CVOL_RS00460 and CVOL_RS05880 and CVOL_RS04900 and CVOL_RS00360 and CVOL_RS00370 and CVOL_RS00870 and CVOL_RS07050 and CVOL_RS03235 and CVOL_RS05945 and CVOL_RS06375 and CVOL_RS00305 and CVOL_RS05355 and CVOL_RS05875 and CVOL_RS02190 and CVOL_RS05245 and CVOL_RS00445 and CVOL_RS05320 and CVOL_RS02355 and CVOL_RS00365 and CVOL_RS00450 and CVOL_RS04850 and CVOL_RS04620 and CVOL_RS02160 and CVOL_RS00350 and CVOL_RS01870 and CVOL_RS00300 and CVOL_RS03760 and CVOL_RS01265 and CVOL_RS02450 and CVOL_RS00170 and CVOL_RS03710 and CVOL_RS00080 and CVOL_RS04660.
- Malonyl-acyl-carrierprotein- + 12-methyl-tridecanoyl-ACP → CO2 + ACP + 14-methyl-3-oxo-pentadecanoyl-ACP in the cytosol. 12-methyl-tridecanoyl-ACP:malonyl-[acyl-carrier-protein] C-acyltransferase (decarboxylating) (EC 2.3.1.0), encoded by CVOL_RS06620 and CVOL_RS06450 and CVOL_RS01410.
- NADPH + H+ + 14-methyl-3-oxo-pentadecanoyl-ACP ⇌ NADP + 14-methyl-3-hydroxy-pentadecanoyl-ACP in the cytosol. 14-methyl-3-oxo-pentadecanoyl-ACP:NADP+ oxidoreductase (EC 1.1.1.0), encoded by CVOL_RS01325 and CVOL_RS03115 and CVOL_RS06520 and CVOL_RS01280.
- H2O + Adenosine 3-5-bisphosphate → Phosphate + AMP in the cytosol. Adenosine 3',5'-bisphosphate 3'-phosphohydrolase (EC 3.1.3.7), encoded by CVOL_RS00750.
- ALCTT ⇌ 2-Oxo-3-hydroxyisovalerate in the cytosol. 2-Acetolactate methylmutase (EC 5.4.99.3), encoded by CVOL_RS04645.
- hexadecanoyl-acp + Malonyl-acyl-carrierprotein- → CO2 + ACP + 3-Oxooctodecanoyl-ACP in the cytosol. 3-Oxooctodecanoyl-ACP:malonyl-[acyl-carrier-protein] C-acyltransferase (decarboxylating) (EC 2.3.1.0), encoded by CVOL_RS06620 and CVOL_RS06450 and CVOL_RS01410.
- NADPH + H+ + 3-Oxooctodecanoyl-ACP ⇌ NADP + 3-Hydroxyoctodecanoyl-ACP in the cytosol. 3-Hydroxyoctodecanoyl-ACP:NADP+ oxidoreductase (EC 1.1.1.0), encoded by CVOL_RS01325 and CVOL_RS03115 and CVOL_RS06520 and CVOL_RS01280.
- H2O + 5-Hydroxyisourate → CO2 + H+ + (R)-Allantoin in the cytosol. rxn04132, no gene assigned.
- ATP + CoA + fa1 → PPi + AMP + fa1coa in the cytosol. FACOAL140(ISO) (EC 6.2.1.3), encoded by CVOL_RS01275 and CVOL_RS06515.
- H+ + Glycerol-3-phosphate + Palmitoyl-CoA → CoA + 1-hexadecanoyl-sn-glycerol 3-phosphate in the cytosol. glycerol-3-phosphate: acyl-coa acyltransferase (16:0) (EC 2.3.1.15), encoded by CVOL_RS00835 and CVOL_RS06615.
- Palmitoyl-CoA + 1-hexadecanoyl-sn-glycerol 3-phosphate → CoA + 1,2-dihexadecanoyl-sn-glycerol 3-phosphate in the cytosol. palmitoyl-1-acylglycerol-3-phosphate O-acyltransferase (EC 2.3.1.51), encoded by CVOL_RS03505.
- ATP + CoA + fa11 → PPi + AMP + fa11coa in the cytosol. FACOAL170(ISO) (EC 6.2.1.3), encoded by CVOL_RS01275 and CVOL_RS06515.
- D-glucose-6-phosphate ⇌ D-fructose-6-phosphate in the cytosol. D-glucose-6-phosphate aldose-ketose-isomerase (EC 5.3.1.9), encoded by CVOL_RS01215.
- ATP + CoA + fa3 → PPi + AMP + fa3coa in the cytosol. FACOAL150(ISO) (EC 6.2.1.3), encoded by CVOL_RS01275 and CVOL_RS06515.
- H2O + 5-Hydroxyisourate → CO2 + H+ + Allantoin in the cytosol. rxn04133, no gene assigned.
- H2O + Acetamide → NH3 + Acetate in the cytosol. Acetamide amidohydrolase (EC 3.5.1.4), encoded by CVOL_RS04355.
- Malonyl-acyl-carrierprotein- + 8-methyl-nonanoyl-ACP → CO2 + ACP + 10-methyl-3-oxo-undecanoyl-ACP in the cytosol. 8-methyl-nonanoyl-ACP:malonyl-[acyl-carrier-protein] C-acyltransferase (decarboxylating) (EC 2.3.1.0), encoded by CVOL_RS06620 and CVOL_RS06450 and CVOL_RS01410.
- NADPH + H+ + 10-methyl-3-oxo-undecanoyl-ACP ⇌ NADP + 10-methyl-3-hydroxy-undecanoyl-ACP in the cytosol. 10-methyl-3-oxo-undecanoyl-ACP:NADP+ oxidoreductase (EC 1.1.1.0), encoded by CVOL_RS01325 and CVOL_RS03115 and CVOL_RS06520 and CVOL_RS01280.
- H2O2 + trdrd → 2 H2O + trdox in the cytosol. hydrogen peroxide reductase (thioredoxin) (EC 1.11.1.-), encoded by CVOL_RS07010.
- NADP + Protein dithiol ⇌ NADPH + H+ + Protein disulfide in the cytosol. protein-dithiol:NADP+ oxidoreductase (EC 1.8.1.8), encoded by CVOL_RS04410.
- H2O + Cystathionine → NH3 + Pyruvate + Homocysteine in the cytosol. Cystathionine L-homocysteine-lyase (deaminating) (EC 4.4.1.8), encoded by CVOL_RS01380.
- Malonyl-acyl-carrierprotein- + 10-methyl-undecanoyl-ACP → CO2 + ACP + 12-methyl-3-oxo-tridecanoyl-ACP in the cytosol. 10-methyl-undecanoyl-ACP:malonyl-[acyl-carrier-protein] C-acyltransferase (decarboxylating) (EC 2.3.1.0), encoded by CVOL_RS06620 and CVOL_RS06450 and CVOL_RS01410.
- NADPH + H+ + 12-methyl-3-oxo-tridecanoyl-ACP ⇌ NADP + 12-methyl-3-hydroxy-tridecanoyl-ACP in the cytosol. 12-methyl-3-oxo-tridecanoyl-ACP:NADP+ oxidoreductase (EC 1.1.1.0), encoded by CVOL_RS01325 and CVOL_RS03115 and CVOL_RS06520 and CVOL_RS01280.
- O2 + 2 2-Octaprenylphenol → 2 2-Octaprenyl-6-hydroxyphenol in the cytosol. 2-octaprenylphenol hydroxylase, no gene assigned.
- 2 S-Adenosyl-homocysteine + 2 H+ + Theophylline → 2 S-Adenosyl-L-methionine + XAN in the cytosol. rxn12060, no gene assigned.
- S-Adenosyl-L-methionine + Putrescine → CO2 + 5-Methylthioadenosine + Spermidine in the cytosol. Spermidine synthase, no gene assigned.
- H+ + 5-Methylthioadenosine + L-Homoserine → H2O + S-Adenosyl-L-methionine in the cytosol. S-Adenosyl-L-methionine hydrolase (EC 3.3.1.2), no gene assigned.
- Isopentenyldiphosphate + all-trans-Heptaprenyl diphosphate → PPi + H+ + Farnesylfarnesylgeraniol in the cytosol. rxn12008 (EC 2.5.1.-), no gene assigned.
- 2 Phosphatidylglycerol dioctadecanoyl → Glycerol + Stearoylcardiolipin (B. subtilis) in the cytosol. stearoyl-cardiolipin synthase, no gene assigned.
- 2 H2O + ATP + 10-Formyltetrahydrofolate → O2 + ADP + Phosphate + H+ + 5-Methyltetrahydrofolate in the cytosol. 5-formyltetrahydrofolate cyclo-ligase, no gene assigned.
- 2-Oxoglutarate + H+ + Isochorismate → CO2 + Pyruvate + SHCHC in the cytosol. menaquinone biosynthesis protein-related (EC 2.5.1.64, 4.1.1.71, 4.1.3.-), no gene assigned.
- NAD + 4-Hydroxy-benzylalcohol → NADH + H+ + p-Hydroxybenzaldehyde in the cytosol. 4-hydroxy-benzyl-alcohol dehydrogenase, no gene assigned.